Cardiolipin Biosynthesis CL(i-12:0/i-18:0/a-13:0/a-25:0) (SMP0053024, PW053932)

Organism: Homo sapiens
Category: Disease

Summary:
Cardiolipin (CL) is an important component of the inner mitochondrial membrane where it constitutes about 20% of the total lipid composition. It is essential for the optimal function of numerous enzymes that are involved in mitochondrial energy metabolism. (Wikipedia) Cardiolipin biosynthesis occurs mainly in the mitochondria, but there also exists an alternative synthesis route for CDP-diacylglycerol that takes place in the endoplasmic reticulum. This second route may supplement this pathway. All membrane-localized enzymes are coloured dark green in the image. First, dihydroxyacetone phosphate (or glycerone phosphate) from glycolysis is used by the cytosolic enzyme glycerol-3-phosphate dehydrogenase [NAD(+)] to synthesize sn-glycerol 3-phosphate. Second, the mitochondrial outer membrane enzyme glycerol-3-phosphate acyltransferase esterifies an acyl-group to the sn-1 position of sn-glycerol 3-phosphate to form 1-acyl-sn-glycerol 3-phosphate (lysophosphatidic acid or LPA). Third, the enzyme 1-acyl-sn-glycerol-3-phosphate acyltransferase converts LPA into phosphatidic acid (PA or 1,2-diacyl-sn-glycerol 3-phosphate) by esterifying an acyl-group to the sn-2 position of the glycerol backbone. PA is then transferred to the inner mitochondrial membrane to continue cardiolipin synthesis. Fourth, magnesium-dependent phosphatidate cytidylyltransferase catalyzes the conversion of PA into CDP-diacylglycerol. Fifth, CDP-diacylglycerol--glycerol-3-phosphate 3-phosphatidyltransferase synthesizes phosphatidylglycerophosphate (PGP). Sixth, phosphatidylglycerophosphatase and protein-tyrosine phosphatase dephosphorylates PGP to form phosphatidylglycerol (PG). Last, cardiolipin synthase catalyzes the synthesis of cardiolipin by transferring a phosphatidyl group from a second CDP-diacylglycerol to PG. It requires a divalent metal cation cofactor. Newly synthesized cardiolipins undergo remodeling, a process carried out by the enzyme tafazzin. A mutated tafazzin gene disrupts this post-synthetic remodeling and causes Barth syndrome (BTHS), an X-linked human disease (PMID: 16973164). BTHS patients seem to lack acyl specificity and consequently, many potential cardiolipin species can exist (PMID: 16226238).

Steps:
1. NADH + Dihydroxyacetone phosphate + Hydrogen Ion => NAD + Glycerol 3-phosphate; catalysed by Glycerol-3-phosphate dehydrogenase [NAD(+)], cytoplasmic (GPD1)
2. Isododecanoyl-CoA + Glycerol 3-phosphate => Coenzyme A + LPA(i-12:0/0:0); catalysed by Glycerol-3-phosphate acyltransferase 1, mitochondrial (GPAM)
3. LPA(i-12:0/0:0) + Isooctadecanoyl-CoA => Coenzyme A + PA(i-12:0/i-18:0); catalysed by 1-acyl-sn-glycerol-3-phosphate acyltransferase epsilon (AGPAT5)
4. Cytidine triphosphate + PA(i-12:0/i-18:0) => CDP-DG(i-12:0/i-18:0) + Pyrophosphate; catalysed by Phosphatidate cytidylyltransferase 2 (CDS2); EC 2.7.7.41
5. CDP-DG(i-12:0/i-18:0) + Glycerol 3-phosphate => Cytidine monophosphate + PGP(i-12:0/i-18:0); catalysed by CDP-diacylglycerol--glycerol-3-phosphate 3-phosphatidyltransferase, mitochondrial (PGS1); EC 2.7.8.5
6. Water + PGP(i-12:0/i-18:0) => PG(i-12:0/i-18:0) + Phosphate; catalysed by Phosphatidylglycerophosphatase and protein-tyrosine phosphatase 1 (PTPMT1)
7. CDP-DG(a-13:0/a-25:0) + PG(i-12:0/i-18:0) => Cytidine monophosphate + CL(i-12:0/i-18:0/a-13:0/a-25:0); catalysed by Cardiolipin synthase (CRLS1)

Linked pathways:
Glycolysis via Dihydroxyacetone phosphate

Proteins:
Phosphatidate cytidylyltransferase 2 (CDS2, O95674); Cardiolipin synthase (CRLS1, Q9UJA2); CDP-diacylglycerol--glycerol-3-phosphate 3-phosphatidyltransferase, mitochondrial (PGS1, Q32NB8); Glycerol-3-phosphate acyltransferase 1, mitochondrial (GPAM, Q9HCL2); Glycerol-3-phosphate dehydrogenase [NAD(+)], cytoplasmic (GPD1, P21695); Phosphatidylglycerophosphatase and protein-tyrosine phosphatase 1 (PTPMT1, Q8WUK0); 1-acyl-sn-glycerol-3-phosphate acyltransferase epsilon (AGPAT5, Q9NUQ2)

Metabolites:
CDP-DG(a-13:0/a-25:0); CDP-DG(i-12:0/i-18:0); CL(i-12:0/i-18:0/a-13:0/a-25:0); Coenzyme A; Cytidine monophosphate; Cytidine triphosphate; Dihydroxyacetone phosphate; Glycerol 3-phosphate; Hydrogen Ion; Isododecanoyl-CoA; Isooctadecanoyl-CoA; LPA(i-12:0/0:0); NAD; NADH; PA(i-12:0/i-18:0); PG(i-12:0/i-18:0); PGP(i-12:0/i-18:0); Phosphate; Pyrophosphate; Water

References:
PMID 16678169, PMID 21173190, PMID 22409430, PMID 18238778, PMID 16460752, PMID 24549054, PMID 7772607, PMID 14702039, PMID 17974005